Cardiolipin Biosynthesis CL(18:2(9Z,12Z)/18:1(9Z)/20:4(5Z,8Z,11Z,14Z)/22:5(7Z,10Z,13Z,16Z,19Z)) (PW300926)

Organism: Mus musculus
Category: Metabolic
Propagated by homology from PW219213

Reactions among these elements
1. Dihydroxyacetone phosphate + NADH => Glycerol 3-phosphate + NAD; catalysed by Glycerol-3-phosphate dehydrogenase [NAD(+)], cytoplasmic (Gpd1)
2. Linoleoyl-CoA + Glycerol 3-phosphate => Coenzyme A + LysoPA(18:2(9Z,12Z)/0:0); catalysed by Glycerol-3-phosphate acyltransferase (Gpam), glycerol-3-phosphate acyltransferase
3. LysoPA(18:2(9Z,12Z)/0:0) + Oleoyl-CoA => PA(18:2(9Z,12Z)/18:1(9Z)) + Coenzyme A; catalysed by 1-Acyl-sn-glycerol-3-phosphate acyltransferase epsilon (Agpat5)
4. Cytidine triphosphate + PA(18:2(9Z,12Z)/18:1(9Z)) => Pyrophosphate + CDP-DG(18:2(9Z,12Z)/18:1(9Z)); catalysed by Phosphatidate cytidylyltransferase 2 (Cds2)
5. CDP-DG(18:2(9Z,12Z)/18:1(9Z)) + Glycerol 3-phosphate => PGP(18:2(9Z,12Z)/18:1(9Z)) + Cytidine monophosphate; catalysed by CDP-diacylglycerol--glycerol-3-phosphate 3-phosphatidyltransferase, mitochondrial (Pgs1)

Proteins
Glycerol-3-phosphate dehydrogenase [NAD(+)], cytoplasmic (Gpd1, P13707); Glycerol-3-phosphate dehydrogenase [NAD(+)], cytoplasmic (Gpd1, Q5DTS5); 1-Acyl-sn-glycerol-3-phosphate acyltransferase epsilon (Agpat5, Q9D1E8); 1-acyl-sn-glycerol-3-phosphate acyltransferase epsilon (Agpat5, Q8CGN6); Phosphatidate cytidylyltransferase 2 (Cds2, Q99L43); Phosphatidate cytidylyltransferase 2 (Cds2, Q6NSU1); CDP-diacylglycerol--glycerol-3-phosphate 3-phosphatidyltransferase, mitochondrial (Pgs1, Q8BHF7); CDP-diacylglycerol--glycerol-3-phosphate 3-phosphatidyltransferase, mitochondrial (Pgs1, Q8R4R7); Phosphatidylglycerophosphatase and protein-tyrosine phosphatase 1 (Ptpmt1, Q66GT5); Phosphatidylglycerophosphatase and protein-tyrosine phosphatase 1 (Ptpmt1, Q9D622); Glycerol-3-phosphate acyltransferase; Cardiolipin synthase

Genes in the diagram
Gpam, Crls1

Metabolites
CDP-DG(18:2(9Z,12Z)/18:1(9Z)); CDP-DG(20:4(5Z,8Z,11Z,14Z)/22:5(7Z,10Z,13Z,16Z,19Z)); Coenzyme A; Cytidine monophosphate; Cytidine triphosphate; Dihydroxyacetone phosphate; Glycerol 3-phosphate; Hydrogen Ion; Linoleoyl-CoA; LysoPA(18:2(9Z,12Z)/0:0); NAD; NADH; Oleoyl-CoA; PA(18:2(9Z,12Z)/18:1(9Z)); PG(16:0/16:0); PGP(18:2(9Z,12Z)/18:1(9Z)); Phosphate; Pyrophosphate; Water

Description
Cardiolipin (CL) is an important component of the inner mitochondrial membrane where it constitutes about 20% of the total lipid composition. It is essential for the optimal function of numerous enzymes that are involved in mitochondrial energy metabolism (Wikipedia). Cardiolipin biosynthesis occurs mainly in the mitochondria, but there also exists an alternative synthesis route for CDP-diacylglycerol that takes place in the endoplasmic reticulum. This second route may supplement this pathway. All membrane-localized enzymes are coloured dark green in the image. First, dihydroxyacetone phosphate (or glycerone phosphate) from glycolysis is used by the cytosolic enzyme glycerol-3-phosphate dehydrogenase [NAD(+)] to synthesize sn-glycerol 3-phosphate. Second, the mitochondrial outer membrane enzyme glycerol-3-phosphate acyltransferase esterifies an acyl-group to the sn-1 position of sn-glycerol 3-phosphate to form 1-acyl-sn-glycerol 3-phosphate (lysophosphatidic acid or LPA). Third, the enzyme 1-acyl-sn-glycerol-3-phosphate acyltransferase converts LPA into phosphatidic acid (PA or 1,2-diacyl-sn-glycerol 3-phosphate) by esterifying an acyl-group to the sn-2 position of the glycerol backbone. PA is then transferred to the inner mitochondrial membrane to continue cardiolipin synthesis. Fourth, magnesium-dependent phosphatidate cytidylyltransferase catalyzes the conversion of PA into CDP-diacylglycerol. Fifth, CDP-diacylglycerol--glycerol-3-phosphate 3-phosphatidyltransferase synthesizes phosphatidylglycerophosphate (PGP). Sixth, phosphatidylglycerophosphatase and protein-tyrosine phosphatase dephosphorylates PGP to form phosphatidylglycerol (PG). Last, cardiolipin synthase catalyzes the synthesis of cardiolipin by transferring a phosphatidyl group from a second CDP-diacylglycerol to PG. It requires a divalent metal cation cofactor.